KBase model GCF_000233715.2: genome-scale metabolic model of Desulfoscipio gibsoniae DSM 7213

The model has 1021 reactions, 992 metabolites and 847 genes. Metabolites by compartment: cytosol 905, extracellular space 87.
The model file names no subsystems; reactions are grouped by the subsystem or pathway that their identifiers have in BiGG, VMH, KEGG or MetaCyc, so a group may be only a fragment of its pathway.

Subsystems (reactions, genes):
- Reactions with no subsystem: 230, 205
- Exchange and demand reactions: 90, 0
- Transport: 57, 42
- Glycerophospholipid metabolism: 53, 10
- Purine metabolism: 45, 62
- Pyrimidine metabolism: 36, 30
- Porphyrin and chlorophyll metabolism: 36, 27
- Transport, Inner Membrane: 20, 23
- Fatty acid biosynthesis: 20, 36
- Phenylalanine, tyrosine and tryptophan biosynthesis: 19, 21
- Arginine and proline metabolism: 18, 12
- Glycolysis / Gluconeogenesis: 17, 32
- Fatty acid elongation: 17, 34
- Folate biosynthesis: 15, 12
- Alanine, aspartate and glutamate metabolism: 15, 29
- Ubiquinone and other terpenoid-quinone biosynthesis: 14, 11
- Terpenoid backbone biosynthesis: 13, 13
- Valine, leucine and isoleucine degradation: 13, 43
- Pantothenate and CoA biosynthesis: 11, 10
- Cysteine and methionine metabolism: 10, 15
- Histidine metabolism: 10, 11
- Nicotinate and nicotinamide metabolism: 10, 9
- Glycine, serine and threonine metabolism: 10, 15
- Pentose phosphate pathway: 10, 11
- Citrate cycle (TCA cycle): 9, 12
- Riboflavin metabolism: 9, 5
- Oxidative Phosphorylation: 8, 12
- Glyoxylate and dicarboxylate metabolism: 8, 23
- One carbon pool by folate: 8, 6
- Valine, leucine and isoleucine biosynthesis: 8, 10
- Lysine biosynthesis: 8, 7
- Amino sugar and nucleotide sugar metabolism: 8, 14
- Peptidoglycan biosynthesis: 7, 8
- Thiamine metabolism: 7, 7
- Fatty Acid Degradation: 7, 36
- Propanoate metabolism: 7, 10
- Pyruvate metabolism: 7, 28
- Inorganic Ion Transport and Metabolism: 6, 16
- Cofactor and Prosthetic Group Biosynthesis: 5, 12
- Lysine degradation: 5, 20
- Methane metabolism: 5, 21
- Nitrogen metabolism: 5, 10
- Phenylalanine metabolism: 4, 14
- Transport, extracellular: 4, 6
- Starch and sucrose metabolism: 4, 2
- Fructose and mannose metabolism: 4, 4
- beta-Alanine metabolism: 4, 20
- Vitamin B6 metabolism: 3, 7
- Streptomycin biosynthesis: 3, 3
- D-Glutamine and D-glutamate metabolism: 3, 3
- Biotin metabolism: 3, 5
- Inositol phosphate metabolism: 2, 1
- Naphthalene degradation: 2, 3
- Sulfur metabolism: 2, 4
- Carbon fixation in photosynthetic organisms: 2, 4
- Aminobenzoate degradation: 2, 2
- Synthesis and degradation of ketone bodies: 2, 2
- Galactose metabolism: 2, 7
- superpathway of chorismate metabolism: 2, 1
- Butanoate metabolism: 2, 23
- Citric Acid Cycle: 2, 6
- Glutathione metabolism: 2, 3
- adenosylcobalamin biosynthesis II (aerobic): 2, 1
- D-Alanine metabolism: 2, 2
- long-chain fatty acid activation: 2, 21
- Valine, leucine, and isoleucine metabolism: 2, 8
- Glycerolipid metabolism: 2, 8
- Benzoate degradation: 1, 8
- Cysteine Metabolism: 1, 2
- Transport, Vacuolar: 1, 0
- Purine and Pyrimidine Biosynthesis: 1, 2
- poly(ribitol phosphate) wall teichoic acid biosynthesis I (B. subtilis): 1, 1
- Teichoic acid biosynthesis: 1, 3
- superpathway of phospholipid biosynthesis I (bacteria): 1, 2
- Peptidoglycan Metabolism: 1, 4
- Pentose and glucuronate interconversions: 1, 2
- superoxide radicals degradation: 1, 1
- Oxidoreduction of electron transfer metabolites: 1, 18
- rubber biosynthesis: 1, 3
- Lipids: 1, 2
- molybdenum cofactor biosynthesis: 1, 1
- heterolactic fermentation: 1, 1
- ATP biosynthesis: 1, 9
- acetoin degradation: 1, 2
- ophiobolin F biosynthesis: 1, 3
- enterobacterial common antigen biosynthesis: 1, 2
- aerobic respiration I (cytochrome c): 1, 6
- Quinone Biosynthesis: 1, 3
- Selenocompound metabolism: 1, 1
- pyruvate fermentation to hexanol (engineered): 1, 2
- Central Metabolism: 1, 12
- Carbon fixation pathways in prokaryotes: 1, 6
- superpathway of cytosolic glycolysis (plants), pyruvate dehydrogenase and TCA cycle: 1, 1
- Channel-type facilitator: 1, 6
- Styrene degradation: 1, 1
- Biosynthesis of siderophore group nonribosomal peptides: 1, 2
- Nucleotide Metabolism: 1, 1
- arsenic detoxification (mammals): 1, 2
- superpathway of histidine, purine, and pyrimidine biosynthesis: 1, 2
- Transport, Outer Membrane Porin: 1, 2
- Tryptophan metabolism: 1, 1
- sedoheptulose bisphosphate bypass: 1, 2
- pentose phosphate pathway (oxidative branch) I: 1, 1
- Fatty acid activation: 1, 21
- Alternate Carbon Metabolism: 1, 1
- Fatty Acid Metabolism: 1, 0
- L-lysine biosynthesis I: 1, 0
- Threonine and Lysine Metabolism: 1, 0

Biomass reaction GramPositiveBiomass auto biomass: 41.2914 ATP + 0.00793966 NAD + 0.00793966 NADP + 0.00793966 CoA + 0.00793966 FAD + 0.00793966 Pyridoxal phosphate + 0.00793966 S-Adenosyl-L-methionine + 0.261005 L-Glutamate + 0.00793966 Heme + 0.00793966 Mn2+ + 0.409331 Glycine + 0.00793966 Zn2+ + 0.267561 L-Alanine + 0.0424026 GTP + 0.323695 L-Lysine + 0.148326 L-Aspartate + 0.00793966 GSH + 0.00793966 Sulfate + 0.193398 L-Arginine + 0.0261242 CTP + 0.261005 L-Glutamine + 0.216753 L-Serine + 0.00793966 TPP + 0.00793966 Cu2+ + 0.113498 L-Methionine + 0.0282247 UTP + 0.00793966 Ca2+ + 0.0544956 L-Tryptophan + 0.176189 L-Phenylalanine + 41.257 H+ + 0.11104 L-Tyrosine + 0.056954 L-Cysteine + 0.00793966 Tetrahydrofolate + 0.00793966 Cl- + 0.34746 L-Leucine + 0.0146467 dATP + 0.00793966 Putrescine + 0.0819482 L-Histidine + 0.161028 L-Proline + 0.148326 L-Asparagine + 0.00793966 Co2+ + 0.307716 L-Valine + 0.186842 L-Threonine + 0.00793966 Calomide + 0.00793966 10-Formyltetrahydrofolate + 0.00793966 K+ + 0.00793966 Riboflavin + 0.012228 dGTP + 0.00793966 Mg + 0.00793966 Spermidine + 0.270429 L-Isoleucine + 0.00793966 5-Methyltetrahydrofolate + 0.012228 dCTP + 0.0146467 TTP + 0.00793966 Siroheme + 0.00180606 Bactoprenyl diphosphate + 0.00793966 Fe2+ + 0.00793966 fe3 + 0.00180606 tcam + 0.00793966 ACP + 0.00793966 2-Demethylmenaquinone 8 + 0.00793966 Menaquinone 8 + 0.00858713 phosphatidylethanolamine dioctadecanoyl + 0.00858713 Phosphatidylglycerol dioctadecanoyl + 0.00793966 Ubiquinone-8 + 0.00180606 Peptidoglycan polymer (n subunits) + 0.00180606 glycerol teichoic acid (n=45), linked, unsubstituted + 0.00180606 glycerol teichoic acid (n=45), linked, D-ala substituted + 0.00180606 glycerol teichoic acid (n=45), linked, glucose substituted + 0.00858713 Diisoheptadecanoylphosphatidylethanolamine + 0.00858713 Dianteisoheptadecanoylphosphatidylethanolamine + 0.00858713 Diisoheptadecanoylphosphatidylglycerol + 0.00858713 Dianteisoheptadecanoylphosphatidylglycerol + 0.00180606 Stearoyllipoteichoic acid (n=24), linked, unsubstituted + 0.00180606 Isoheptadecanoyllipoteichoic acid (n=24), linked, unsubstituted + 0.00180606 Anteisoheptadecanoyllipoteichoic acid (n=24), linked, unsubstituted + 0.00180606 Stearoyllipoteichoic acid (n=24), linked, glucose substituted + 0.00180606 Isoheptadecanoyllipoteichoic acid (n=24), linked, glucose substituted + 0.00180606 Anteisoheptadecanoyllipoteichoic acid (n=24), linked, glucose substituted + 0.00180606 Stearoyllipoteichoic acid (n=24), linked, N-acetyl-D-glucosamine + 0.00180606 Isoheptadecanoyllipoteichoic acid (n=24), linked, N-acetyl-D-glucosamine + 0.00180606 Anteisoheptadecanoyllipoteichoic acid (n=24), linked, N-acetyl-D-glucosamine + 0.00180606 Stearoyllipoteichoic acid (n=24), linked, D-alanine substituted + 0.00180606 Isoheptadecanoyllipoteichoic acid (n=24), linked, D-alanine substituted + 0.00180606 Anteisoheptadecanoyllipoteichoic acid (n=24), linked, D-alanine substituted + 0.00858713 Stearoylcardiolipin (B. subtilis) + 0.00858713 Isoheptadecanoylcardiolipin (B. subtilis) + 0.00858713 Anteisoheptadecanoylcardiolipin (B. subtilis) + Protein biosynthesis + DNA replication + RNA transcription => 45.354 H2O + 41.257 ADP + 41.2491 Phosphate + 0.184896 PPi + 0.00793966 Dimethylbenzimidazole + 0.00793966 Cobinamide + Biomass + 0.00793966 apo-ACP + 0.00722423 Peptidoglycan polymer (n-1 subunits)